Pathway: Sulfur cycle - Geovibrio thiophilus
KEGG pathway gtl01320
Organism: Geovibrio thiophilus (Prokaryotes > Bacteria > Deferribacterota > Geovibrio)
The steps and any description are KEGG's general ones. This genome's genes are matched to them by orthology.
Class: Pathway map

Sulfur is one of the six most common chemical elements CHNOPS that constitute living organisms. This map shows a biogeochemical cycle of sulfur compounds and how different microorganisms are responsible for chemical transformations under different environments including atmospheric, hydrospheric and lithospheric environments. Details of chemical reactions and responsible enzymes are shown in map00920 for Sulfur metabolism. Here chemical transformations are represented by KEGG modules, including sulfur reduction from elemental sulfur to hydrogen sulfide by sulfur-reducing bacteria and archaea, sulfide oxidation from hydrogen sulfide to elemental sulfur by sulfur-oxidizing phototrophs, sulfur oxidataion from thiosulfate to sulfate by sulfur-oxidizing chemotrophs, dissimilatory sulfate reduction by sulfate-reducing bacteria and archaea, and assimilatory sulfate reduction by both prokaryotes and eukaryotes excluding animals.

Assimilatory sulfate reduction, sulfate => H2S (module M00176, partly present):
Step 1: Sulfate => Adenylyl sulfate. ATP + Sulfate <=> Diphosphate + Adenylyl sulfate (R00529, EC 2.7.7.4). Catalysed by sulfate adenylyltransferase subunit 1: EP073_05225; sulfate adenylyltransferase subunit 2: cysD (EP073_05220).
Step 2: Adenylyl sulfate => 3'-Phosphoadenylyl sulfate. Reaction R00509. No gene is listed for this step.
Step 3: 3'-Phosphoadenylyl sulfate => Sulfite. Thioredoxin + 3'-Phosphoadenylyl sulfate <=> Thioredoxin disulfide + Sulfite + Adenosine 3',5'-bisphosphate (R02021, EC 1.8.4.8). Catalysed by phosphoadenosine phosphosulfate reductase: EP073_05215.
Step 4: Sulfite => Hydrogen sulfide. Hydrogen sulfide + 6 Oxidized ferredoxin + 3 H2O <=> Sulfite + 6 Reduced ferredoxin + 6 H+ (R00859, EC 1.8.7.1). Catalysed by sulfite reductase (ferredoxin): EP073_05230.

Further reactions:
Hydrogen sulfide => Sulfur. Hydrogen sulfide + 2 Ferricytochrome c <=> Sulfur + 2 Ferrocytochrome c + 2 H+ (R09499, EC 1.8.2.3). Catalysed by sulfide dehydrogenase [flavocytochrome c] flavoprotein chain: EP073_09435.
Hydrogen sulfide => L-Cysteine. O-Acetyl-L-serine + Hydrogen sulfide <=> L-Cysteine + Acetate (R00897, EC 2.5.1.47). Catalysed by cysteine synthase: cysK (EP073_00240), cysK (EP073_03180).
Links Tetrathionate and Thiosulfate. Tetrathionate + 2 e- <=> 2 Thiosulfate (R10150). Catalysed by tetrathionate reductase subunit B: EP073_11325.

Modules complete in this genome:
Cysteine biosynthesis, serine => cysteine (M00021)
